Cardiolipin Biosynthesis CL(11:0/14:0/i-16:0/i-20:0) (PW260424)

Organism: Mus musculus
Category: Metabolic
Propagated by homology from PW185924

Summary:
Cardiolipin (CL) is an important component of the inner mitochondrial membrane where it constitutes about 20% of the total lipid composition. It is essential for the optimal function of numerous enzymes that are involved in mitochondrial energy metabolism (Wikipedia). Cardiolipin biosynthesis occurs mainly in the mitochondria, but there also exists an alternative synthesis route for CDP-diacylglycerol that takes place in the endoplasmic reticulum. This second route may supplement this pathway. All membrane-localized enzymes are coloured dark green in the image. First, dihydroxyacetone phosphate (or glycerone phosphate) from glycolysis is used by the cytosolic enzyme glycerol-3-phosphate dehydrogenase [NAD(+)] to synthesize sn-glycerol 3-phosphate. Second, the mitochondrial outer membrane enzyme glycerol-3-phosphate acyltransferase esterifies an acyl-group to the sn-1 position of sn-glycerol 3-phosphate to form 1-acyl-sn-glycerol 3-phosphate (lysophosphatidic acid or LPA). Third, the enzyme 1-acyl-sn-glycerol-3-phosphate acyltransferase converts LPA into phosphatidic acid (PA or 1,2-diacyl-sn-glycerol 3-phosphate) by esterifying an acyl-group to the sn-2 position of the glycerol backbone. PA is then transferred to the inner mitochondrial membrane to continue cardiolipin synthesis. Fourth, magnesium-dependent phosphatidate cytidylyltransferase catalyzes the conversion of PA into CDP-diacylglycerol. Fifth, CDP-diacylglycerol--glycerol-3-phosphate 3-phosphatidyltransferase synthesizes phosphatidylglycerophosphate (PGP). Sixth, phosphatidylglycerophosphatase and protein-tyrosine phosphatase dephosphorylates PGP to form phosphatidylglycerol (PG). Last, cardiolipin synthase catalyzes the synthesis of cardiolipin by transferring a phosphatidyl group from a second CDP-diacylglycerol to PG. It requires a divalent metal cation cofactor.

Proteins:
Glycerol-3-phosphate dehydrogenase [NAD(+)], cytoplasmic (Gpd1, P13707); Glycerol-3-phosphate dehydrogenase [NAD(+)], cytoplasmic (Gpd1, Q5DTS5); 1-Acyl-sn-glycerol-3-phosphate acyltransferase epsilon (Agpat5, Q9D1E8); 1-acyl-sn-glycerol-3-phosphate acyltransferase epsilon (Agpat5, Q8CGN6); Phosphatidate cytidylyltransferase 2 (Cds2, Q99L43); Phosphatidate cytidylyltransferase 2 (Cds2, Q6NSU1); CDP-diacylglycerol--glycerol-3-phosphate 3-phosphatidyltransferase, mitochondrial (Pgs1, Q8BHF7); CDP-diacylglycerol--glycerol-3-phosphate 3-phosphatidyltransferase, mitochondrial (Pgs1, Q8R4R7); Phosphatidylglycerophosphatase and protein-tyrosine phosphatase 1 (Ptpmt1, Q66GT5); Phosphatidylglycerophosphatase and protein-tyrosine phosphatase 1 (Ptpmt1, Q9D622); Glycerol-3-phosphate acyltransferase; Cardiolipin synthase

Genes in the diagram:
Gpam, Crls1

Metabolites:
CDP-DG(i-16:0/i-20:0); Coenzyme A; Cytidine monophosphate; Cytidine triphosphate; Dihydroxyacetone phosphate; Glycerol 3-phosphate; Hydrogen Ion; NAD; NADH; PG(16:0/16:0); Phosphate; Pyrophosphate; Tetradecanoyl-CoA ; Undecanoyl-CoA; Water

Reactions among these elements:
1. Dihydroxyacetone phosphate + NADH => Glycerol 3-phosphate + NAD; catalysed by Glycerol-3-phosphate dehydrogenase [NAD(+)], cytoplasmic (Gpd1)